Aflatoxin biosynthesis in Staphylococcus aureus (strain ECT-R 2)
Subsystem of Path2Models BMID000000142376, a genome-scale metabolic model of Staphylococcus aureus (strain ECT-R 2). It holds 1 reaction and 6 genes.
The model assigns no subsystems; reactions are grouped by the KEGG pathway of their KEGG reaction, so a group may be only a fragment of its pathway. Arrows are two-way because the pipeline did not curate directions.

1. Acetyl-CoA:carbon-dioxide ligase (ADP-forming), EC 6.4.1.2
   H(+) + malonyl-CoA(5-) + ADP + phosphate <-> acetyl-CoA(4-) + ATP + bicarbonate  (intracellular)
   Genes: ECTR2_1378 or ECTR2_1379 or ECTR2_1455 or ECTR2_1456 or ECTR2_1539 or ECTR2_1540

Genes: ECTR2_1378, ECTR2_1379, ECTR2_1455, ECTR2_1456, ECTR2_1539, ECTR2_1540